Cardiolipin Biosynthesis CL(i-13:0/i-20:0/18:2(9Z,11Z)/i-24:0) (SMP0059519, PW060458)

Organism: Homo sapiens
Category: Disease

Description:
Cardiolipin (CL) is an important component of the inner mitochondrial membrane where it constitutes about 20% of the total lipid composition. It is essential for the optimal function of numerous enzymes that are involved in mitochondrial energy metabolism. (Wikipedia) Cardiolipin biosynthesis occurs mainly in the mitochondria, but there also exists an alternative synthesis route for CDP-diacylglycerol that takes place in the endoplasmic reticulum. This second route may supplement this pathway. All membrane-localized enzymes are coloured dark green in the image. First, dihydroxyacetone phosphate (or glycerone phosphate) from glycolysis is used by the cytosolic enzyme glycerol-3-phosphate dehydrogenase [NAD(+)] to synthesize sn-glycerol 3-phosphate. Second, the mitochondrial outer membrane enzyme glycerol-3-phosphate acyltransferase esterifies an acyl-group to the sn-1 position of sn-glycerol 3-phosphate to form 1-acyl-sn-glycerol 3-phosphate (lysophosphatidic acid or LPA). Third, the enzyme 1-acyl-sn-glycerol-3-phosphate acyltransferase converts LPA into phosphatidic acid (PA or 1,2-diacyl-sn-glycerol 3-phosphate) by esterifying an acyl-group to the sn-2 position of the glycerol backbone. PA is then transferred to the inner mitochondrial membrane to continue cardiolipin synthesis. Fourth, magnesium-dependent phosphatidate cytidylyltransferase catalyzes the conversion of PA into CDP-diacylglycerol. Fifth, CDP-diacylglycerol--glycerol-3-phosphate 3-phosphatidyltransferase synthesizes phosphatidylglycerophosphate (PGP). Sixth, phosphatidylglycerophosphatase and protein-tyrosine phosphatase dephosphorylates PGP to form phosphatidylglycerol (PG). Last, cardiolipin synthase catalyzes the synthesis of cardiolipin by transferring a phosphatidyl group from a second CDP-diacylglycerol to PG. It requires a divalent metal cation cofactor. Newly synthesized cardiolipins undergo remodeling, a process carried out by the enzyme tafazzin. A mutated tafazzin gene disrupts this post-synthetic remodeling and causes Barth syndrome (BTHS), an X-linked human disease (PMID: 16973164). BTHS patients seem to lack acyl specificity and consequently, many potential cardiolipin species can exist (PMID: 16226238).

Reactions and transport:
1. NADH + Dihydroxyacetone phosphate + Hydrogen Ion => NAD + Glycerol 3-phosphate; enzyme: Glycerol-3-phosphate dehydrogenase [NAD(+)], cytoplasmic (GPD1)
2. Isotridecanoyl-CoA + Glycerol 3-phosphate => Coenzyme A + LPA(i-13:0/0:0); enzyme: Glycerol-3-phosphate acyltransferase 1, mitochondrial (GPAM)
3. LPA(i-13:0/0:0) + Isoeicosanoyl-CoA => Coenzyme A + PA(i-13:0/i-20:0); enzyme: 1-acyl-sn-glycerol-3-phosphate acyltransferase epsilon (AGPAT5)
4. Cytidine triphosphate + PA(i-13:0/i-20:0) => CDP-DG(i-13:0/i-20:0) + Pyrophosphate; enzyme: Phosphatidate cytidylyltransferase 2 (CDS2); EC 2.7.7.41
5. CDP-DG(i-13:0/i-20:0) + Glycerol 3-phosphate => Cytidine monophosphate + PGP(i-13:0/i-20:0); enzyme: CDP-diacylglycerol--glycerol-3-phosphate 3-phosphatidyltransferase, mitochondrial (PGS1); EC 2.7.8.5
6. Water + PGP(i-13:0/i-20:0) => PG(i-13:0/i-20:0) + Phosphate; enzyme: Phosphatidylglycerophosphatase and protein-tyrosine phosphatase 1 (PTPMT1)
7. CDP-DG(18:2(9Z,11Z)/i-24:0) + PG(i-13:0/i-20:0) => Cytidine monophosphate + CL(i-13:0/i-20:0/18:2(9Z,11Z)/i-24:0); enzyme: Cardiolipin synthase (CRLS1)

Linked pathways:
Glycolysis via Dihydroxyacetone phosphate

Proteins:
Phosphatidate cytidylyltransferase 2 (CDS2, O95674); Cardiolipin synthase (CRLS1, Q9UJA2); CDP-diacylglycerol--glycerol-3-phosphate 3-phosphatidyltransferase, mitochondrial (PGS1, Q32NB8); Glycerol-3-phosphate acyltransferase 1, mitochondrial (GPAM, Q9HCL2); Glycerol-3-phosphate dehydrogenase [NAD(+)], cytoplasmic (GPD1, P21695); Phosphatidylglycerophosphatase and protein-tyrosine phosphatase 1 (PTPMT1, Q8WUK0); 1-acyl-sn-glycerol-3-phosphate acyltransferase epsilon (AGPAT5, Q9NUQ2)

Metabolites:
CDP-DG(18:2(9Z,11Z)/i-24:0); CDP-DG(i-13:0/i-20:0); CL(i-13:0/i-20:0/18:2(9Z,11Z)/i-24:0); Coenzyme A; Cytidine monophosphate; Cytidine triphosphate; Dihydroxyacetone phosphate; Glycerol 3-phosphate; Hydrogen Ion; Isoeicosanoyl-CoA; Isotridecanoyl-CoA; LPA(i-13:0/0:0); NAD; NADH; PA(i-13:0/i-20:0); PG(i-13:0/i-20:0); PGP(i-13:0/i-20:0); Phosphate; Pyrophosphate; Water

References:
PMID 16678169, PMID 21173190, PMID 22409430, PMID 18238778, PMID 16460752, PMID 24549054, PMID 7772607, PMID 14702039, PMID 17974005